Reactions with no subsystem in Komagataella phaffii GS115 (part 42 of 115)
Subsystem of modelPP_galactosidase (edkerk/pcSecYeastSpecies), a genome-scale metabolic model of Komagataella phaffii GS115. It holds 18090 reactions and 849 genes.

8170. r_PAS_chr3_0929_SP_degradation
   23 H2O + 23 ATP + PAS_chr3_0929_sp => 23 H+ + 23 Phosphate + 23 ADP + L-Methionine + L-Serine + L-Alanine + L-Asparagine + L-Phenylalanine + L-Tyrosine + L-Threonine + L-Cysteine + 5 L-Leucine + L-Histidine + 2 L-Valine + 2 L-Isoleucine  (cytoplasm)

8171. r_PAS_chr3_0937_subunit_degradation
   655 H2O + 655 ATP + PAS_chr3_0937_subunit => 655 H+ + 655 Phosphate + 19 L-Glutamine + 32 L-Glutamate + 655 ADP + 9 L-Methionine + 45 L-Serine + 35 L-Alanine + 33 L-Aspartate + 27 Glycine + 34 L-Asparagine + 22 L-Arginine + 2 L-Tryptophan + 28 L-Phenylalanine + 33 L-Lysine + 19 L-Tyrosine + 20 L-Threonine + 4 L-Cysteine + 49 L-Leucine + 7 L-Histidine + 35 L-Valine + 23 L-Proline + 29 L-Isoleucine  (cytoplasm)

8172. r_PAS_chr3_0942_subunit_degradation
   144 H2O + 144 ATP + PAS_chr3_0942_subunit => 144 H+ + 144 Phosphate + 8 L-Glutamine + 4 L-Glutamate + 144 ADP + 7 L-Methionine + 4 L-Serine + 7 L-Alanine + 9 L-Aspartate + 8 Glycine + 6 L-Asparagine + 5 L-Arginine + 2 L-Tryptophan + 6 L-Phenylalanine + 6 L-Lysine + 3 L-Tyrosine + 6 L-Threonine + 9 L-Cysteine + 6 L-Leucine + L-Histidine + 5 L-Valine + 6 L-Proline + 4 L-Isoleucine  (cytoplasm)

8173. r_PAS_chr3_0944_SP_degradation
   27 H2O + 27 ATP + PAS_chr3_0944_sp => 27 H+ + 27 Phosphate + 27 ADP + L-Methionine + 2 L-Serine + L-Alanine + L-Arginine + L-Tyrosine + 3 L-Threonine + L-Cysteine + 6 L-Leucine + 2 L-Valine + 3 L-Isoleucine  (cytoplasm)

8174. r_PAS_chr3_0957_SP_degradation
   27 H2O + 27 ATP + PAS_chr3_0957_sp => 27 H+ + 27 Phosphate + 2 L-Glutamine + 3 L-Glutamate + 27 ADP + L-Methionine + 3 L-Serine + 2 L-Lysine + L-Threonine + 5 L-Leucine + 2 L-Valine + 2 L-Isoleucine  (cytoplasm)

8175. r_PAS_chr3_0975_subunit_degradation
   361 H2O + 361 ATP + PAS_chr3_0975_subunit => 361 H+ + 361 Phosphate + 10 L-Glutamine + 12 L-Glutamate + 361 ADP + 4 L-Methionine + 13 L-Serine + 30 L-Alanine + 15 L-Aspartate + 26 Glycine + 15 L-Asparagine + 12 L-Arginine + L-Tryptophan + 16 L-Phenylalanine + 19 L-Lysine + 4 L-Tyrosine + 13 L-Threonine + 7 L-Cysteine + 22 L-Leucine + 4 L-Histidine + 29 L-Valine + 10 L-Proline + 17 L-Isoleucine  (cytoplasm)

8176. r_PAS_chr3_0999_SP_degradation
   27 H2O + 27 ATP + PAS_chr3_0999_sp => 27 H+ + 27 Phosphate + 2 L-Glutamine + 27 ADP + L-Methionine + L-Serine + L-Alanine + 2 L-Aspartate + 3 L-Phenylalanine + 2 L-Tyrosine + L-Threonine + 3 L-Leucine + 2 L-Histidine + L-Proline + 2 L-Isoleucine  (cytoplasm)

8177. r_PAS_chr3_1012_subunit_degradation
   399 H2O + 399 ATP + PAS_chr3_1012_subunit => 399 H+ + 399 Phosphate + 16 L-Glutamine + 24 L-Glutamate + 399 ADP + 7 L-Methionine + 21 L-Serine + 21 L-Alanine + 13 L-Aspartate + 23 Glycine + 11 L-Asparagine + 14 L-Arginine + 10 L-Phenylalanine + 24 L-Lysine + 18 L-Tyrosine + 15 L-Threonine + 5 L-Cysteine + 27 L-Leucine + 3 L-Histidine + 17 L-Valine + 10 L-Proline + 29 L-Isoleucine  (cytoplasm)

8178. r_PAS_chr3_1021_subunit_degradation
   767 H2O + 767 ATP + PAS_chr3_1021_subunit => 767 H+ + 767 Phosphate + 15 L-Glutamine + 32 L-Glutamate + 767 ADP + 14 L-Methionine + 48 L-Serine + 34 L-Alanine + 37 L-Aspartate + 50 Glycine + 25 L-Asparagine + 22 L-Arginine + 5 L-Tryptophan + 19 L-Phenylalanine + 42 L-Lysine + 18 L-Tyrosine + 45 L-Threonine + 6 L-Cysteine + 51 L-Leucine + 15 L-Histidine + 47 L-Valine + 32 L-Proline + 34 L-Isoleucine  (cytoplasm)

8179. r_PAS_chr3_1033_SP_degradation
   22 H2O + 22 ATP + PAS_chr3_1033_sp => 22 H+ + 22 Phosphate + 22 ADP + L-Methionine + L-Serine + 3 L-Alanine + 3 Glycine + L-Threonine + L-Cysteine + 2 L-Leucine + 4 L-Valine + L-Isoleucine  (cytoplasm)

8180. r_PAS_chr3_1040_SP_degradation
   27 H2O + 27 ATP + PAS_chr3_1040_sp => 27 H+ + 27 Phosphate + 27 ADP + L-Methionine + 2 L-Serine + 4 L-Alanine + L-Aspartate + 2 Glycine + 2 L-Phenylalanine + L-Tyrosine + 2 L-Cysteine + L-Leucine + L-Valine + 2 L-Proline + 2 L-Isoleucine  (cytoplasm)

8181. r_PAS_chr3_1088_subunit_degradation
   865 H2O + 865 ATP + PAS_chr3_1088_subunit => 865 H+ + 865 Phosphate + 24 L-Glutamine + 59 L-Glutamate + 865 ADP + 15 L-Methionine + 49 L-Serine + 28 L-Alanine + 37 L-Aspartate + 38 Glycine + 31 L-Asparagine + 40 L-Arginine + 4 L-Tryptophan + 23 L-Phenylalanine + 60 L-Lysine + 25 L-Tyrosine + 44 L-Threonine + 3 L-Cysteine + 74 L-Leucine + 13 L-Histidine + 44 L-Valine + 19 L-Proline + 37 L-Isoleucine  (cytoplasm)

8182. r_PAS_chr3_1099_SP_degradation
   27 H2O + 27 ATP + PAS_chr3_1099_sp => 27 H+ + 27 Phosphate + 2 L-Glutamate + 27 ADP + L-Methionine + L-Serine + L-Alanine + L-Aspartate + 2 Glycine + L-Phenylalanine + 2 L-Lysine + L-Tyrosine + L-Threonine + 3 L-Leucine + L-Valine + 2 L-Proline + 2 L-Isoleucine  (cytoplasm)

8183. r_PAS_chr3_1110_subunit_degradation
   642 H2O + 642 ATP + PAS_chr3_1110_subunit => 642 H+ + 642 Phosphate + 24 L-Glutamine + 27 L-Glutamate + 642 ADP + 11 L-Methionine + 29 L-Serine + 17 L-Alanine + 25 L-Aspartate + 39 Glycine + 30 L-Asparagine + 30 L-Arginine + 2 L-Tryptophan + 25 L-Phenylalanine + 40 L-Lysine + 13 L-Tyrosine + 24 L-Threonine + 7 L-Cysteine + 60 L-Leucine + 13 L-Histidine + 27 L-Valine + 12 L-Proline + 40 L-Isoleucine  (cytoplasm)

8184. r_PAS_chr3_1111_subunit_degradation
   347 H2O + 347 ATP + PAS_chr3_1111_subunit => 347 H+ + 347 Phosphate + 15 L-Glutamine + 13 L-Glutamate + 347 ADP + 10 L-Methionine + 19 L-Serine + 15 L-Alanine + 14 L-Aspartate + 12 Glycine + 11 L-Asparagine + 17 L-Arginine + 4 L-Tryptophan + 6 L-Phenylalanine + 19 L-Lysine + 10 L-Tyrosine + 15 L-Threonine + 15 L-Cysteine + 28 L-Leucine + 5 L-Histidine + 12 L-Valine + 14 L-Proline + 14 L-Isoleucine  (cytoplasm)

8185. r_PAS_chr3_1119_subunit_degradation
   169 H2O + 169 ATP + PAS_chr3_1119_subunit => 169 H+ + 169 Phosphate + 4 L-Glutamine + 10 L-Glutamate + 169 ADP + 3 L-Methionine + 16 L-Serine + 8 L-Alanine + 9 L-Aspartate + 2 Glycine + 6 L-Asparagine + 6 L-Arginine + L-Tryptophan + 5 L-Phenylalanine + 7 L-Lysine + 6 L-Tyrosine + 9 L-Threonine + 13 L-Leucine + L-Histidine + 6 L-Valine + 7 L-Proline + 12 L-Isoleucine  (cytoplasm)

8186. r_PAS_chr3_1132_subunit_degradation
   564 H2O + 564 ATP + PAS_chr3_1132_subunit => 564 H+ + 564 Phosphate + 15 L-Glutamine + 31 L-Glutamate + 564 ADP + 10 L-Methionine + 30 L-Serine + 28 L-Alanine + 18 L-Aspartate + 24 Glycine + 17 L-Asparagine + 20 L-Arginine + 5 L-Tryptophan + 26 L-Phenylalanine + 28 L-Lysine + 20 L-Tyrosine + 22 L-Threonine + 9 L-Cysteine + 37 L-Leucine + 7 L-Histidine + 28 L-Valine + 28 L-Proline + 32 L-Isoleucine  (cytoplasm)

8187. r_PAS_chr3_1133_subunit_degradation
   858 H2O + 858 ATP + PAS_chr3_1133_subunit => 858 H+ + 858 Phosphate + 28 L-Glutamine + 58 L-Glutamate + 858 ADP + 11 L-Methionine + 69 L-Serine + 32 L-Alanine + 26 L-Aspartate + 25 Glycine + 39 L-Asparagine + 27 L-Arginine + 7 L-Tryptophan + 30 L-Phenylalanine + 58 L-Lysine + 26 L-Tyrosine + 37 L-Threonine + 15 L-Cysteine + 55 L-Leucine + 12 L-Histidine + 38 L-Valine + 30 L-Proline + 38 L-Isoleucine  (cytoplasm)

8188. r_PAS_chr3_1142_SP_degradation
   19 H2O + 19 ATP + PAS_chr3_1142_sp => 19 H+ + 19 Phosphate + L-Glutamine + 19 ADP + 2 L-Methionine + L-Serine + 2 L-Alanine + L-Tryptophan + 2 L-Phenylalanine + L-Threonine + L-Cysteine + 4 L-Isoleucine  (cytoplasm)

8189. r_PAS_chr3_1162_SP_degradation
   27 H2O + 27 ATP + PAS_chr3_1162_sp => 27 H+ + 27 Phosphate + 27 ADP + L-Methionine + 2 L-Serine + 4 L-Alanine + Glycine + L-Asparagine + 3 L-Arginine + 2 L-Phenylalanine + L-Threonine + L-Leucine + 2 L-Valine + 3 L-Isoleucine  (cytoplasm)

8190. r_PAS_chr3_1188_subunit_degradation
   499 H2O + 499 ATP + PAS_chr3_1188_subunit => 499 H+ + 499 Phosphate + 15 L-Glutamine + 21 L-Glutamate + 499 ADP + 5 L-Methionine + 31 L-Serine + 25 L-Alanine + 19 L-Aspartate + 27 Glycine + 22 L-Asparagine + 25 L-Arginine + 25 L-Phenylalanine + 24 L-Lysine + 19 L-Tyrosine + 19 L-Threonine + 26 L-Leucine + 8 L-Histidine + 31 L-Valine + 16 L-Proline + 27 L-Isoleucine  (cytoplasm)

8191. r_PAS_chr3_1199_subunit_degradation
   236 H2O + 236 ATP + PAS_chr3_1199_subunit => 236 H+ + 236 Phosphate + 8 L-Glutamine + 9 L-Glutamate + 236 ADP + 4 L-Methionine + 15 L-Serine + 8 L-Alanine + 8 L-Aspartate + 14 Glycine + 8 L-Asparagine + 10 L-Arginine + L-Tryptophan + 5 L-Phenylalanine + 16 L-Lysine + 8 L-Tyrosine + 11 L-Threonine + 16 L-Leucine + 2 L-Histidine + 16 L-Valine + 16 L-Proline + 8 L-Isoleucine  (cytoplasm)

8192. r_PAS_chr3_1201_SP_degradation
   27 H2O + 27 ATP + PAS_chr3_1201_sp => 27 H+ + 27 Phosphate + L-Glutamine + 3 L-Glutamate + 27 ADP + L-Methionine + 4 L-Alanine + L-Aspartate + 3 Glycine + L-Arginine + L-Phenylalanine + L-Lysine + L-Tyrosine + 2 L-Threonine + L-Leucine + L-Histidine  (cytoplasm)

8193. r_PAS_chr3_1236_SP_degradation
   27 H2O + 27 ATP + PAS_chr3_1236_sp => 27 H+ + 27 Phosphate + 27 ADP + L-Methionine + 2 L-Alanine + 2 Glycine + L-Asparagine + 2 L-Phenylalanine + 2 L-Tyrosine + 4 L-Threonine + 5 L-Leucine + L-Valine + L-Isoleucine  (cytoplasm)

8194. r_PAS_chr4_0011_subunit_degradation
   712 H2O + 712 ATP + PAS_chr4_0011_subunit => 712 H+ + 712 Phosphate + 21 L-Glutamine + 29 L-Glutamate + 712 ADP + 15 L-Methionine + 40 L-Serine + 49 L-Alanine + 11 L-Aspartate + 44 Glycine + 22 L-Asparagine + 17 L-Arginine + 8 L-Tryptophan + 43 L-Phenylalanine + 28 L-Lysine + 24 L-Tyrosine + 32 L-Threonine + 12 L-Cysteine + 53 L-Leucine + 3 L-Histidine + 35 L-Valine + 17 L-Proline + 46 L-Isoleucine  (cytoplasm)

8195. r_PAS_chr4_0018_subunit_degradation
   143 H2O + 143 ATP + PAS_chr4_0018_subunit => 143 H+ + 143 Phosphate + 2 L-Glutamine + 7 L-Glutamate + 143 ADP + 4 L-Methionine + 5 L-Serine + 9 L-Alanine + 4 L-Aspartate + 13 Glycine + 4 L-Asparagine + 4 L-Arginine + L-Tryptophan + 3 L-Phenylalanine + 16 L-Lysine + 6 L-Tyrosine + 8 L-Threonine + 2 L-Cysteine + 8 L-Leucine + 3 L-Histidine + 4 L-Valine + 6 L-Proline + 2 L-Isoleucine  (cytoplasm)

8196. r_PAS_chr4_0021_SP_degradation
   42 H2O + 42 ATP + PAS_chr4_0021_sp => 42 H+ + 42 Phosphate + 42 ADP + L-Methionine + 5 L-Serine + 2 L-Alanine + 4 Glycine + L-Asparagine + L-Arginine + 6 L-Phenylalanine + L-Lysine + L-Tyrosine + L-Threonine + 5 L-Leucine + L-Histidine + 2 L-Valine + L-Proline + L-Isoleucine  (cytoplasm)

8197. r_PAS_chr4_0055_SP_degradation
   27 H2O + 27 ATP + PAS_chr4_0055_sp => 27 H+ + 27 Phosphate + 27 ADP + L-Methionine + 5 L-Serine + 2 L-Alanine + 3 Glycine + L-Asparagine + L-Lysine + 4 L-Leucine + L-Valine + L-Proline + 2 L-Isoleucine  (cytoplasm)

8198. r_PAS_chr4_0063_SP_degradation
   27 H2O + 27 ATP + PAS_chr4_0063_sp => 27 H+ + 27 Phosphate + L-Glutamine + 2 L-Glutamate + 27 ADP + L-Methionine + L-Serine + L-Alanine + L-Aspartate + 2 Glycine + 2 L-Asparagine + 4 L-Lysine + 3 L-Threonine + L-Valine + L-Proline + L-Isoleucine  (cytoplasm)

8199. r_PAS_chr4_0101_subunit_degradation
   864 H2O + 864 ATP + PAS_chr4_0101_subunit => 864 H+ + 864 Phosphate + 35 L-Glutamine + 41 L-Glutamate + 864 ADP + 11 L-Methionine + 55 L-Serine + 36 L-Alanine + 42 L-Aspartate + 31 Glycine + 21 L-Asparagine + 44 L-Arginine + 7 L-Tryptophan + 32 L-Phenylalanine + 39 L-Lysine + 25 L-Tyrosine + 35 L-Threonine + 8 L-Cysteine + 70 L-Leucine + 17 L-Histidine + 42 L-Valine + 41 L-Proline + 34 L-Isoleucine  (cytoplasm)

8200. r_PAS_chr4_0111_SP_degradation
   27 H2O + 27 ATP + PAS_chr4_0111_sp => 27 H+ + 27 Phosphate + 27 ADP + L-Methionine + 4 L-Serine + L-Alanine + 3 L-Aspartate + Glycine + L-Phenylalanine + L-Lysine + L-Threonine + L-Leucine + 3 L-Histidine + 2 L-Proline + 2 L-Isoleucine  (cytoplasm)

8201. r_PAS_chr4_0120_subunit_degradation
   375 H2O + 375 ATP + PAS_chr4_0120_subunit => 375 H+ + 375 Phosphate + 10 L-Glutamine + 21 L-Glutamate + 375 ADP + 6 L-Methionine + 17 L-Serine + 21 L-Alanine + 16 L-Aspartate + 14 Glycine + 7 L-Asparagine + 21 L-Arginine + 4 L-Tryptophan + 18 L-Phenylalanine + 18 L-Lysine + 13 L-Tyrosine + 19 L-Threonine + 2 L-Cysteine + 20 L-Leucine + 6 L-Histidine + 24 L-Valine + 23 L-Proline + 10 L-Isoleucine  (cytoplasm)

8202. r_PAS_chr4_0122_subunit_degradation
   630 H2O + 630 ATP + PAS_chr4_0122_subunit => 630 H+ + 630 Phosphate + 21 L-Glutamine + 23 L-Glutamate + 630 ADP + 13 L-Methionine + 34 L-Serine + 33 L-Alanine + 33 L-Aspartate + 41 Glycine + 21 L-Asparagine + 23 L-Arginine + 2 L-Tryptophan + 27 L-Phenylalanine + 36 L-Lysine + 21 L-Tyrosine + 21 L-Threonine + 4 L-Cysteine + 48 L-Leucine + 8 L-Histidine + 31 L-Valine + 16 L-Proline + 30 L-Isoleucine  (cytoplasm)

8203. r_PAS_chr4_0138_subunit_degradation
   546 H2O + 546 ATP + PAS_chr4_0138_subunit => 546 H+ + 546 Phosphate + 17 L-Glutamine + 17 L-Glutamate + 546 ADP + 5 L-Methionine + 36 L-Serine + 28 L-Alanine + 27 L-Aspartate + 29 Glycine + 21 L-Asparagine + 19 L-Arginine + 2 L-Tryptophan + 19 L-Phenylalanine + 22 L-Lysine + 17 L-Tyrosine + 24 L-Threonine + 7 L-Cysteine + 42 L-Leucine + 13 L-Histidine + 31 L-Valine + 22 L-Proline + 23 L-Isoleucine  (cytoplasm)

8204. r_PAS_chr4_0142_subunit_degradation
   202 H2O + 202 ATP + PAS_chr4_0142_subunit => 202 H+ + 202 Phosphate + 6 L-Glutamine + 5 L-Glutamate + 202 ADP + 3 L-Methionine + 13 L-Serine + 11 L-Alanine + 13 L-Aspartate + 8 Glycine + 9 L-Asparagine + 7 L-Arginine + 2 L-Tryptophan + 11 L-Phenylalanine + 12 L-Lysine + 10 L-Tyrosine + 4 L-Threonine + 15 L-Leucine + 3 L-Histidine + 5 L-Valine + 12 L-Proline + 8 L-Isoleucine  (cytoplasm)

8205. r_PAS_chr4_0149_SP_degradation
   27 H2O + 27 ATP + PAS_chr4_0149_sp => 27 H+ + 27 Phosphate + 27 ADP + L-Methionine + L-Serine + 3 L-Alanine + L-Aspartate + 2 L-Asparagine + L-Phenylalanine + L-Tyrosine + L-Threonine + L-Leucine + 6 L-Valine + 3 L-Isoleucine  (cytoplasm)

8206. r_PAS_chr4_0152_subunit_degradation
   861 H2O + 861 ATP + PAS_chr4_0152_subunit => 861 H+ + 861 Phosphate + 14 L-Glutamine + 41 L-Glutamate + 861 ADP + 17 L-Methionine + 42 L-Serine + 42 L-Alanine + 42 L-Aspartate + 60 Glycine + 32 L-Asparagine + 32 L-Arginine + 9 L-Tryptophan + 28 L-Phenylalanine + 39 L-Lysine + 31 L-Tyrosine + 41 L-Threonine + 11 L-Cysteine + 48 L-Leucine + 23 L-Histidine + 36 L-Valine + 43 L-Proline + 33 L-Isoleucine  (cytoplasm)

8207. r_PAS_chr4_0153_SP_degradation
   26 H2O + 26 ATP + PAS_chr4_0153_sp => 26 H+ + 26 Phosphate + L-Glutamate + 26 ADP + L-Methionine + L-Serine + 4 L-Alanine + Glycine + L-Threonine + 5 L-Leucine + 2 L-Valine + L-Proline + 3 L-Isoleucine  (cytoplasm)

8208. r_PAS_chr4_0178_subunit_degradation
   803 H2O + 803 ATP + PAS_chr4_0178_subunit => 803 H+ + 803 Phosphate + 28 L-Glutamine + 42 L-Glutamate + 803 ADP + 12 L-Methionine + 44 L-Serine + 33 L-Alanine + 40 L-Aspartate + 34 Glycine + 29 L-Asparagine + 30 L-Arginine + 9 L-Tryptophan + 21 L-Phenylalanine + 61 L-Lysine + 21 L-Tyrosine + 34 L-Threonine + 14 L-Cysteine + 49 L-Leucine + 18 L-Histidine + 38 L-Valine + 34 L-Proline + 28 L-Isoleucine  (cytoplasm)

8209. r_PAS_chr4_0198_SP_degradation
   27 H2O + 27 ATP + PAS_chr4_0198_sp => 27 H+ + 27 Phosphate + L-Glutamate + 27 ADP + L-Methionine + 2 L-Serine + 2 L-Alanine + L-Asparagine + L-Tryptophan + 4 L-Phenylalanine + L-Lysine + 2 L-Tyrosine + 4 L-Leucine + L-Valine + L-Isoleucine  (cytoplasm)

8210. r_PAS_chr4_0210_subunit_degradation
   395 H2O + 395 ATP + PAS_chr4_0210_subunit => 395 H+ + 395 Phosphate + 8 L-Glutamine + 8 L-Glutamate + 395 ADP + 12 L-Methionine + 18 L-Serine + 36 L-Alanine + 15 L-Aspartate + 34 Glycine + 12 L-Asparagine + 15 L-Arginine + 5 L-Tryptophan + 23 L-Phenylalanine + 25 L-Lysine + 12 L-Tyrosine + 14 L-Threonine + 2 L-Cysteine + 27 L-Leucine + 19 L-Valine + 6 L-Proline + 14 L-Isoleucine  (cytoplasm)

8211. r_PAS_chr4_0213_subunit_degradation
   327 H2O + 327 ATP + PAS_chr4_0213_subunit => 327 H+ + 327 Phosphate + 8 L-Glutamine + 16 L-Glutamate + 327 ADP + 6 L-Methionine + 24 L-Serine + 20 L-Alanine + 12 L-Aspartate + 23 Glycine + 9 L-Asparagine + 9 L-Arginine + L-Tryptophan + 9 L-Phenylalanine + 19 L-Lysine + 9 L-Tyrosine + 13 L-Threonine + 3 L-Cysteine + 25 L-Leucine + 4 L-Histidine + 24 L-Valine + 6 L-Proline + 13 L-Isoleucine  (cytoplasm)

8212. r_PAS_chr4_0219_subunit_degradation
   283 H2O + 283 ATP + PAS_chr4_0219_subunit => 283 H+ + 283 Phosphate + 11 L-Glutamine + 19 L-Glutamate + 283 ADP + 3 L-Methionine + 19 L-Serine + 18 L-Alanine + 14 L-Aspartate + 11 Glycine + 13 L-Asparagine + 9 L-Arginine + 2 L-Tryptophan + 9 L-Phenylalanine + 15 L-Lysine + 5 L-Tyrosine + 17 L-Threonine + 4 L-Cysteine + 15 L-Leucine + 3 L-Histidine + 16 L-Valine + 4 L-Proline + 12 L-Isoleucine  (cytoplasm)

8213. r_PAS_chr4_0228_subunit_degradation
   868 H2O + 868 ATP + PAS_chr4_0228_subunit => 868 H+ + 868 Phosphate + 33 L-Glutamine + 41 L-Glutamate + 868 ADP + 25 L-Methionine + 38 L-Serine + 67 L-Alanine + 33 L-Aspartate + 49 Glycine + 24 L-Asparagine + 29 L-Arginine + 8 L-Tryptophan + 26 L-Phenylalanine + 40 L-Lysine + 12 L-Tyrosine + 42 L-Threonine + 2 L-Cysteine + 47 L-Leucine + 16 L-Histidine + 57 L-Valine + 41 L-Proline + 39 L-Isoleucine  (cytoplasm)

8214. r_PAS_chr4_0229_subunit_degradation
   781 H2O + 781 ATP + PAS_chr4_0229_subunit => 781 H+ + 781 Phosphate + 19 L-Glutamine + 45 L-Glutamate + 781 ADP + 8 L-Methionine + 56 L-Serine + 32 L-Alanine + 48 L-Aspartate + 32 Glycine + 33 L-Asparagine + 33 L-Arginine + 5 L-Tryptophan + 21 L-Phenylalanine + 48 L-Lysine + 24 L-Tyrosine + 29 L-Threonine + 5 L-Cysteine + 51 L-Leucine + 11 L-Histidine + 30 L-Valine + 24 L-Proline + 48 L-Isoleucine  (cytoplasm)

8215. r_PAS_chr4_0239_subunit_degradation
   1505 H2O + 1505 ATP + PAS_chr4_0239_subunit => 1505 H+ + 1505 Phosphate + 47 L-Glutamine + 70 L-Glutamate + 1505 ADP + 40 L-Methionine + 79 L-Serine + 61 L-Alanine + 70 L-Aspartate + 83 Glycine + 51 L-Asparagine + 60 L-Arginine + 4 L-Tryptophan + 40 L-Phenylalanine + 85 L-Lysine + 45 L-Tyrosine + 54 L-Threonine + 19 L-Cysteine + 110 L-Leucine + 26 L-Histidine + 77 L-Valine + 51 L-Proline + 87 L-Isoleucine  (cytoplasm)

8216. r_PAS_chr4_0245_subunit_degradation
   280 H2O + 280 ATP + PAS_chr4_0245_subunit => 280 H+ + 280 Phosphate + 10 L-Glutamine + 14 L-Glutamate + 280 ADP + 5 L-Methionine + 20 L-Serine + 17 L-Alanine + 4 L-Aspartate + 26 Glycine + 9 L-Asparagine + 10 L-Arginine + 3 L-Tryptophan + 16 L-Phenylalanine + 12 L-Lysine + 5 L-Tyrosine + 13 L-Threonine + 21 L-Leucine + 3 L-Histidine + 11 L-Valine + 8 L-Proline + 10 L-Isoleucine  (cytoplasm)

8217. r_PAS_chr4_0248_subunit_degradation
   526 H2O + 526 ATP + PAS_chr4_0248_subunit => 526 H+ + 526 Phosphate + 13 L-Glutamine + 26 L-Glutamate + 526 ADP + 10 L-Methionine + 23 L-Serine + 37 L-Alanine + 23 L-Aspartate + 32 Glycine + 15 L-Asparagine + 14 L-Arginine + 6 L-Tryptophan + 18 L-Phenylalanine + 30 L-Lysine + 17 L-Tyrosine + 24 L-Threonine + 4 L-Cysteine + 36 L-Leucine + 6 L-Histidine + 28 L-Valine + 24 L-Proline + 20 L-Isoleucine  (cytoplasm)

8218. r_PAS_chr4_0254_SP_degradation
   27 H2O + 27 ATP + PAS_chr4_0254_sp => 27 H+ + 27 Phosphate + 4 L-Glutamine + 27 ADP + L-Methionine + 3 L-Serine + 3 L-Asparagine + 3 L-Threonine + 6 L-Leucine + L-Histidine  (cytoplasm)

8219. r_PAS_chr4_0264_SP_degradation
   27 H2O + 27 ATP + PAS_chr4_0264_sp => 27 H+ + 27 Phosphate + 27 ADP + L-Methionine + 4 L-Serine + L-Alanine + 3 L-Aspartate + 2 L-Phenylalanine + L-Tyrosine + L-Threonine + 3 L-Leucine + L-Histidine + 2 L-Valine + L-Proline + L-Isoleucine  (cytoplasm)

8220. r_PAS_chr4_0269_subunit_degradation
   1215 H2O + 1215 ATP + PAS_chr4_0269_subunit => 1215 H+ + 1215 Phosphate + 50 L-Glutamine + 100 L-Glutamate + 1215 ADP + 15 L-Methionine + 80 L-Serine + 37 L-Alanine + 83 L-Aspartate + 41 Glycine + 47 L-Asparagine + 47 L-Arginine + 6 L-Tryptophan + 38 L-Phenylalanine + 86 L-Lysine + 14 L-Tyrosine + 49 L-Threonine + 8 L-Cysteine + 101 L-Leucine + 12 L-Histidine + 52 L-Valine + 21 L-Proline + 49 L-Isoleucine  (cytoplasm)

8221. r_PAS_chr4_0272_subunit_degradation
   746 H2O + 746 ATP + PAS_chr4_0272_subunit => 746 H+ + 746 Phosphate + 14 L-Glutamine + 40 L-Glutamate + 746 ADP + 11 L-Methionine + 37 L-Serine + 52 L-Alanine + 38 L-Aspartate + 46 Glycine + 26 L-Asparagine + 33 L-Arginine + 5 L-Tryptophan + 24 L-Phenylalanine + 35 L-Lysine + 13 L-Tyrosine + 29 L-Threonine + 5 L-Cysteine + 56 L-Leucine + 10 L-Histidine + 37 L-Valine + 26 L-Proline + 38 L-Isoleucine  (cytoplasm)

8222. r_PAS_chr4_0283_SP_degradation
   27 H2O + 27 ATP + PAS_chr4_0283_sp => 27 H+ + 27 Phosphate + 2 L-Glutamate + 27 ADP + L-Methionine + 2 L-Serine + 2 L-Aspartate + 3 L-Arginine + 2 L-Phenylalanine + L-Lysine + 2 L-Tyrosine + L-Threonine + L-Leucine + 2 L-Valine + L-Proline + L-Isoleucine  (cytoplasm)

8223. r_PAS_chr4_0302_subunit_degradation
   1898 H2O + 1898 ATP + PAS_chr4_0302_subunit => 1898 H+ + 1898 Phosphate + 51 L-Glutamine + 88 L-Glutamate + 1898 ADP + 34 L-Methionine + 99 L-Serine + 96 L-Alanine + 92 L-Aspartate + 102 Glycine + 75 L-Asparagine + 77 L-Arginine + 8 L-Tryptophan + 55 L-Phenylalanine + 112 L-Lysine + 36 L-Tyrosine + 73 L-Threonine + 23 L-Cysteine + 147 L-Leucine + 28 L-Histidine + 107 L-Valine + 65 L-Proline + 93 L-Isoleucine  (cytoplasm)

8224. r_PAS_chr4_0311_subunit_degradation
   486 H2O + 486 ATP + PAS_chr4_0311_subunit => 486 H+ + 486 Phosphate + 21 L-Glutamine + 21 L-Glutamate + 486 ADP + 8 L-Methionine + 22 L-Serine + 23 L-Alanine + 18 L-Aspartate + 32 Glycine + 20 L-Asparagine + 9 L-Arginine + 5 L-Tryptophan + 11 L-Phenylalanine + 31 L-Lysine + 14 L-Tyrosine + 28 L-Threonine + 3 L-Cysteine + 40 L-Leucine + 5 L-Histidine + 26 L-Valine + 15 L-Proline + 23 L-Isoleucine  (cytoplasm)

8225. r_PAS_chr4_0323_subunit_degradation
   591 H2O + 591 ATP + PAS_chr4_0323_subunit => 591 H+ + 591 Phosphate + 11 L-Glutamine + 36 L-Glutamate + 591 ADP + 13 L-Methionine + 41 L-Serine + 20 L-Alanine + 33 L-Aspartate + 16 Glycine + 20 L-Asparagine + 29 L-Arginine + 11 L-Tryptophan + 23 L-Phenylalanine + 43 L-Lysine + 11 L-Tyrosine + 22 L-Threonine + 7 L-Cysteine + 32 L-Leucine + 11 L-Histidine + 26 L-Valine + 25 L-Proline + 26 L-Isoleucine  (cytoplasm)

8226. r_PAS_chr4_0337_subunit_degradation
   747 H2O + 747 ATP + PAS_chr4_0337_subunit => 747 H+ + 747 Phosphate + 16 L-Glutamine + 26 L-Glutamate + 747 ADP + 14 L-Methionine + 35 L-Serine + 46 L-Alanine + 25 L-Aspartate + 58 Glycine + 23 L-Asparagine + 16 L-Arginine + 10 L-Tryptophan + 34 L-Phenylalanine + 31 L-Lysine + 21 L-Tyrosine + 38 L-Threonine + 14 L-Cysteine + 52 L-Leucine + 17 L-Histidine + 30 L-Valine + 16 L-Proline + 54 L-Isoleucine  (cytoplasm)

8227. r_PAS_chr4_0342_SP_degradation
   27 H2O + 27 ATP + PAS_chr4_0342_sp => 27 H+ + 27 Phosphate + 27 ADP + L-Methionine + L-Serine + L-Alanine + L-Asparagine + L-Arginine + 2 L-Phenylalanine + 2 L-Threonine + L-Cysteine + 5 L-Leucine + L-Histidine + 5 L-Valine  (cytoplasm)

8228. r_PAS_chr4_0347_SP_degradation
   27 H2O + 27 ATP + PAS_chr4_0347_sp => 27 H+ + 27 Phosphate + L-Glutamine + L-Glutamate + 27 ADP + L-Methionine + 3 L-Serine + 3 L-Alanine + L-Aspartate + 2 Glycine + L-Phenylalanine + L-Lysine + L-Tyrosine + 3 L-Threonine + 3 L-Leucine  (cytoplasm)

8229. r_PAS_chr4_0368_SP_degradation
   27 H2O + 27 ATP + PAS_chr4_0368_sp => 27 H+ + 27 Phosphate + 2 L-Glutamate + 27 ADP + L-Methionine + 2 L-Serine + 2 L-Alanine + 2 L-Phenylalanine + L-Lysine + L-Tyrosine + 3 L-Threonine + 4 L-Leucine + 3 L-Valine  (cytoplasm)

8230. r_PAS_chr4_0398_SP_degradation
   27 H2O + 27 ATP + PAS_chr4_0398_sp => 27 H+ + 27 Phosphate + L-Glutamate + 27 ADP + 2 L-Methionine + 2 L-Serine + L-Alanine + 4 Glycine + L-Asparagine + L-Tyrosine + 3 L-Threonine + L-Cysteine + L-Leucine + L-Valine + 3 L-Isoleucine  (cytoplasm)

8231. r_PAS_chr4_0416_subunit_degradation
   536 H2O + 536 ATP + PAS_chr4_0416_subunit => 536 H+ + 536 Phosphate + 15 L-Glutamine + 23 L-Glutamate + 536 ADP + 8 L-Methionine + 39 L-Serine + 36 L-Alanine + 22 L-Aspartate + 24 Glycine + 12 L-Asparagine + 17 L-Arginine + 3 L-Tryptophan + 19 L-Phenylalanine + 29 L-Lysine + 13 L-Tyrosine + 23 L-Threonine + L-Cysteine + 35 L-Leucine + 9 L-Histidine + 35 L-Valine + 21 L-Proline + 30 L-Isoleucine  (cytoplasm)

8232. r_PAS_chr4_0419_subunit_degradation
   1063 H2O + 1063 ATP + PAS_chr4_0419_subunit => 1063 H+ + 1063 Phosphate + 18 L-Glutamine + 79 L-Glutamate + 1063 ADP + 22 L-Methionine + 61 L-Serine + 57 L-Alanine + 57 L-Aspartate + 51 Glycine + 28 L-Asparagine + 47 L-Arginine + 5 L-Tryptophan + 23 L-Phenylalanine + 71 L-Lysine + 10 L-Tyrosine + 48 L-Threonine + 7 L-Cysteine + 78 L-Leucine + 9 L-Histidine + 41 L-Valine + 43 L-Proline + 64 L-Isoleucine  (cytoplasm)

8233. r_PAS_chr4_0439_SP_degradation
   27 H2O + 27 ATP + PAS_chr4_0439_sp => 27 H+ + 27 Phosphate + L-Glutamine + L-Glutamate + 27 ADP + L-Methionine + L-Serine + 3 L-Alanine + 4 Glycine + L-Asparagine + L-Lysine + L-Tyrosine + 3 L-Leucine + 4 L-Valine  (cytoplasm)

8234. r_PAS_chr4_0449_subunit_degradation
   659 H2O + 659 ATP + PAS_chr4_0449_subunit => 659 H+ + 659 Phosphate + 25 L-Glutamine + 16 L-Glutamate + 659 ADP + 13 L-Methionine + 45 L-Serine + 35 L-Alanine + 10 L-Aspartate + 32 Glycine + 18 L-Asparagine + 24 L-Arginine + 7 L-Tryptophan + 30 L-Phenylalanine + 36 L-Lysine + 15 L-Tyrosine + 34 L-Threonine + 6 L-Cysteine + 65 L-Leucine + 11 L-Histidine + 30 L-Valine + 23 L-Proline + 33 L-Isoleucine  (cytoplasm)

8235. r_PAS_chr4_0450_SP_degradation
   27 H2O + 27 ATP + PAS_chr4_0450_sp => 27 H+ + 27 Phosphate + 27 ADP + L-Methionine + 2 L-Serine + L-Alanine + L-Asparagine + 2 L-Arginine + L-Tryptophan + L-Phenylalanine + L-Threonine + L-Cysteine + 5 L-Leucine + 2 L-Valine + 3 L-Isoleucine  (cytoplasm)

8236. r_PAS_chr4_0451_SP_degradation
   27 H2O + 27 ATP + PAS_chr4_0451_sp => 27 H+ + 27 Phosphate + 2 L-Glutamine + 27 ADP + 2 L-Methionine + L-Serine + L-Alanine + L-Aspartate + Glycine + 2 L-Arginine + L-Tryptophan + 2 L-Phenylalanine + L-Lysine + L-Tyrosine + 3 L-Leucine + 2 L-Valine + L-Isoleucine  (cytoplasm)

8237. r_PAS_chr4_0465_SP_degradation
   27 H2O + 27 ATP + PAS_chr4_0465_sp => 27 H+ + 27 Phosphate + L-Glutamine + L-Glutamate + 27 ADP + L-Methionine + 2 L-Serine + 3 L-Alanine + Glycine + 2 L-Asparagine + 3 L-Lysine + L-Tyrosine + 3 L-Threonine + L-Valine + 2 L-Isoleucine  (cytoplasm)

8238. r_PAS_chr4_0471_SP_degradation
   27 H2O + 27 ATP + PAS_chr4_0471_sp => 27 H+ + 27 Phosphate + 3 L-Glutamine + 27 ADP + 2 L-Methionine + 2 L-Serine + L-Alanine + L-Aspartate + L-Arginine + L-Lysine + L-Tyrosine + L-Threonine + 4 L-Leucine + 2 L-Histidine + L-Proline + L-Isoleucine  (cytoplasm)

8239. r_PAS_chr4_0477_subunit_degradation
   313 H2O + 313 ATP + PAS_chr4_0477_subunit => 313 H+ + 313 Phosphate + 7 L-Glutamine + 15 L-Glutamate + 313 ADP + 9 L-Methionine + 17 L-Serine + 15 L-Alanine + 12 L-Aspartate + 16 Glycine + 14 L-Asparagine + 11 L-Arginine + 4 L-Tryptophan + 7 L-Phenylalanine + 21 L-Lysine + 7 L-Tyrosine + 9 L-Threonine + 2 L-Cysteine + 27 L-Leucine + 5 L-Histidine + 14 L-Valine + 9 L-Proline + 21 L-Isoleucine  (cytoplasm)

8240. r_PAS_chr4_0488_SP_degradation
   27 H2O + 27 ATP + PAS_chr4_0488_sp => 27 H+ + 27 Phosphate + 27 ADP + L-Methionine + 2 L-Serine + L-Alanine + 2 L-Aspartate + 2 Glycine + L-Asparagine + L-Arginine + L-Lysine + 3 L-Tyrosine + L-Threonine + L-Cysteine + 2 L-Leucine + L-Valine + L-Proline + L-Isoleucine  (cytoplasm)

8241. r_PAS_chr4_0508_SP_degradation
   27 H2O + 27 ATP + PAS_chr4_0508_sp => 27 H+ + 27 Phosphate + L-Glutamate + 27 ADP + L-Methionine + 7 L-Serine + L-Alanine + Glycine + 4 L-Asparagine + 2 L-Arginine + 2 L-Threonine + L-Leucine + L-Proline  (cytoplasm)

8242. r_PAS_chr4_0511_subunit_degradation
   569 H2O + 569 ATP + PAS_chr4_0511_subunit => 569 H+ + 569 Phosphate + 15 L-Glutamine + 21 L-Glutamate + 569 ADP + 9 L-Methionine + 37 L-Serine + 48 L-Alanine + 22 L-Aspartate + 50 Glycine + 25 L-Asparagine + 17 L-Arginine + 4 L-Tryptophan + 21 L-Phenylalanine + 19 L-Lysine + 10 L-Tyrosine + 22 L-Threonine + 6 L-Cysteine + 35 L-Leucine + 9 L-Histidine + 23 L-Valine + 19 L-Proline + 27 L-Isoleucine  (cytoplasm)

8243. r_PAS_chr4_0535_subunit_degradation
   158 H2O + 158 ATP + PAS_chr4_0535_subunit => 158 H+ + 158 Phosphate + 12 L-Glutamine + 6 L-Glutamate + 158 ADP + 6 L-Methionine + 5 L-Serine + 5 L-Alanine + 5 L-Aspartate + 3 Glycine + 8 L-Asparagine + 10 L-Arginine + L-Tryptophan + 9 L-Phenylalanine + 10 L-Lysine + 6 L-Tyrosine + 7 L-Threonine + L-Cysteine + 10 L-Leucine + 3 L-Histidine + 9 L-Valine + 3 L-Proline + 4 L-Isoleucine  (cytoplasm)

8244. r_PAS_chr4_0544_SP_degradation
   27 H2O + 27 ATP + PAS_chr4_0544_sp => 27 H+ + 27 Phosphate + 27 ADP + L-Methionine + L-Alanine + L-Aspartate + Glycine + L-Asparagine + 2 L-Phenylalanine + L-Lysine + 9 L-Leucine + L-Histidine + 3 L-Isoleucine  (cytoplasm)

8245. r_PAS_chr4_0579_SP_degradation
   23 H2O + 23 ATP + PAS_chr4_0579_sp => 23 H+ + 23 Phosphate + 23 ADP + 2 L-Methionine + 3 L-Serine + L-Alanine + L-Aspartate + Glycine + L-Lysine + 2 L-Threonine + L-Cysteine + 4 L-Leucine + 2 L-Isoleucine  (cytoplasm)

8246. r_PAS_chr4_0580_subunit_degradation
   474 H2O + 474 ATP + PAS_chr4_0580_subunit => 474 H+ + 474 Phosphate + 8 L-Glutamine + 19 L-Glutamate + 474 ADP + 9 L-Methionine + 25 L-Serine + 29 L-Alanine + 24 L-Aspartate + 30 Glycine + 15 L-Asparagine + 14 L-Arginine + 2 L-Tryptophan + 13 L-Phenylalanine + 29 L-Lysine + 7 L-Tyrosine + 24 L-Threonine + L-Cysteine + 33 L-Leucine + 9 L-Histidine + 32 L-Valine + 15 L-Proline + 28 L-Isoleucine  (cytoplasm)

8247. r_PAS_chr4_0587_subunit_degradation
   646 H2O + 646 ATP + PAS_chr4_0587_subunit => 646 H+ + 646 Phosphate + 21 L-Glutamine + 32 L-Glutamate + 646 ADP + 11 L-Methionine + 39 L-Serine + 51 L-Alanine + 23 L-Aspartate + 35 Glycine + 17 L-Asparagine + 25 L-Arginine + 3 L-Tryptophan + 19 L-Phenylalanine + 36 L-Lysine + 19 L-Tyrosine + 26 L-Threonine + 2 L-Cysteine + 44 L-Leucine + 10 L-Histidine + 33 L-Valine + 24 L-Proline + 28 L-Isoleucine  (cytoplasm)

8248. r_PAS_chr4_0592_subunit_degradation
   427 H2O + 427 ATP + PAS_chr4_0592_subunit => 427 H+ + 427 Phosphate + 10 L-Glutamine + 12 L-Glutamate + 427 ADP + 12 L-Methionine + 31 L-Serine + 38 L-Alanine + 10 L-Aspartate + 20 Glycine + 16 L-Asparagine + 13 L-Arginine + 3 L-Tryptophan + 14 L-Phenylalanine + 13 L-Lysine + 13 L-Tyrosine + 25 L-Threonine + 3 L-Cysteine + 26 L-Leucine + 8 L-Histidine + 22 L-Valine + 19 L-Proline + 22 L-Isoleucine  (cytoplasm)

8249. r_PAS_chr4_0610_SP_degradation
   24 H2O + 24 ATP + PAS_chr4_0610_sp => 24 H+ + 24 Phosphate + L-Glutamine + 24 ADP + L-Methionine + 2 L-Serine + 2 L-Alanine + L-Tryptophan + L-Phenylalanine + L-Lysine + L-Threonine + 5 L-Leucine + L-Histidine + 3 L-Isoleucine  (cytoplasm)

8250. r_PAS_chr4_0621_SP_degradation
   23 H2O + 23 ATP + PAS_chr4_0621_sp => 23 H+ + 23 Phosphate + 23 ADP + L-Methionine + 2 L-Serine + 3 L-Alanine + L-Asparagine + L-Arginine + 2 L-Threonine + 6 L-Leucine + 2 L-Valine  (cytoplasm)

8251. r_PAS_chr4_0645_subunit_degradation
   560 H2O + 560 ATP + PAS_chr4_0645_subunit => 560 H+ + 560 Phosphate + 15 L-Glutamine + 35 L-Glutamate + 560 ADP + 8 L-Methionine + 25 L-Serine + 33 L-Alanine + 17 L-Aspartate + 36 Glycine + 16 L-Asparagine + 15 L-Arginine + 3 L-Tryptophan + 16 L-Phenylalanine + 39 L-Lysine + 14 L-Tyrosine + 25 L-Threonine + 7 L-Cysteine + 41 L-Leucine + 9 L-Histidine + 30 L-Valine + 17 L-Proline + 31 L-Isoleucine  (cytoplasm)

8252. r_PAS_chr4_0662_SP_degradation
   27 H2O + 27 ATP + PAS_chr4_0662_sp => 27 H+ + 27 Phosphate + L-Glutamine + 2 L-Glutamate + 27 ADP + L-Methionine + 3 L-Serine + 4 L-Aspartate + 3 L-Asparagine + L-Arginine + 2 L-Phenylalanine + L-Lysine + L-Leucine + 2 L-Isoleucine  (cytoplasm)

8253. r_PAS_chr4_0674_subunit_degradation
   158 H2O + 158 ATP + PAS_chr4_0674_subunit => 158 H+ + 158 Phosphate + 4 L-Glutamine + 11 L-Glutamate + 158 ADP + 3 L-Methionine + 5 L-Serine + 6 L-Alanine + 12 L-Aspartate + 7 Glycine + 4 L-Asparagine + 9 L-Arginine + 6 L-Phenylalanine + 8 L-Lysine + 2 L-Tyrosine + 8 L-Threonine + 9 L-Leucine + 2 L-Histidine + 10 L-Valine + 6 L-Proline + 11 L-Isoleucine  (cytoplasm)

8254. r_PAS_chr4_0688_subunit_degradation
   418 H2O + 418 ATP + PAS_chr4_0688_subunit => 418 H+ + 418 Phosphate + 15 L-Glutamine + 19 L-Glutamate + 418 ADP + 11 L-Methionine + 15 L-Serine + 28 L-Alanine + 9 L-Aspartate + 28 Glycine + 10 L-Asparagine + 19 L-Arginine + L-Tryptophan + 8 L-Phenylalanine + 22 L-Lysine + 11 L-Tyrosine + 24 L-Threonine + 3 L-Cysteine + 34 L-Leucine + 4 L-Histidine + 26 L-Valine + 16 L-Proline + 20 L-Isoleucine  (cytoplasm)

8255. r_PAS_chr4_0691_subunit_degradation
   709 H2O + 709 ATP + PAS_chr4_0691_subunit => 709 H+ + 709 Phosphate + 26 L-Glutamine + 31 L-Glutamate + 709 ADP + 13 L-Methionine + 54 L-Serine + 17 L-Alanine + 38 L-Aspartate + 28 Glycine + 32 L-Asparagine + 19 L-Arginine + 7 L-Tryptophan + 33 L-Phenylalanine + 40 L-Lysine + 21 L-Tyrosine + 30 L-Threonine + 4 L-Cysteine + 46 L-Leucine + 17 L-Histidine + 24 L-Valine + 30 L-Proline + 37 L-Isoleucine  (cytoplasm)

8256. r_PAS_chr4_0692_SP_degradation
   27 H2O + 27 ATP + PAS_chr4_0692_sp => 27 H+ + 27 Phosphate + 27 ADP + 2 L-Methionine + 4 L-Serine + 2 L-Alanine + 2 Glycine + L-Tryptophan + L-Phenylalanine + 4 L-Leucine + 2 L-Valine + 3 L-Isoleucine  (cytoplasm)

8257. r_PAS_chr4_0697_subunit_degradation
   412 H2O + 412 ATP + PAS_chr4_0697_subunit => 412 H+ + 412 Phosphate + 14 L-Glutamine + 26 L-Glutamate + 412 ADP + 6 L-Methionine + 24 L-Serine + 16 L-Alanine + 20 L-Aspartate + 18 Glycine + 20 L-Asparagine + 7 L-Arginine + 4 L-Tryptophan + 12 L-Phenylalanine + 26 L-Lysine + 12 L-Tyrosine + 16 L-Threonine + 3 L-Cysteine + 32 L-Leucine + 9 L-Histidine + 17 L-Valine + 8 L-Proline + 28 L-Isoleucine  (cytoplasm)

8258. r_PAS_chr4_0705_subunit_degradation
   639 H2O + 639 ATP + PAS_chr4_0705_subunit => 639 H+ + 639 Phosphate + 20 L-Glutamine + 30 L-Glutamate + 639 ADP + 11 L-Methionine + 36 L-Serine + 21 L-Alanine + 35 L-Aspartate + 22 Glycine + 31 L-Asparagine + 24 L-Arginine + 2 L-Tryptophan + 17 L-Phenylalanine + 39 L-Lysine + 20 L-Tyrosine + 28 L-Threonine + 7 L-Cysteine + 52 L-Leucine + 8 L-Histidine + 29 L-Valine + 23 L-Proline + 38 L-Isoleucine  (cytoplasm)

8259. r_PAS_chr4_0712_SP_degradation
   27 H2O + 27 ATP + PAS_chr4_0712_sp => 27 H+ + 27 Phosphate + 2 L-Glutamate + 27 ADP + L-Methionine + L-Alanine + L-Aspartate + Glycine + L-Asparagine + L-Arginine + 2 L-Lysine + L-Threonine + 3 L-Leucine + L-Valine + 4 L-Proline + 2 L-Isoleucine  (cytoplasm)

8260. r_PAS_chr4_0732_SP_degradation
   27 H2O + 27 ATP + PAS_chr4_0732_sp => 27 H+ + 27 Phosphate + 3 L-Glutamine + 2 L-Glutamate + 27 ADP + L-Methionine + L-Aspartate + L-Asparagine + L-Arginine + L-Threonine + 2 L-Cysteine + 2 L-Leucine + 2 L-Histidine + 4 L-Valine + L-Isoleucine  (cytoplasm)

8261. r_PAS_chr4_0733_subunit_degradation
   828 H2O + 828 ATP + PAS_chr4_0733_subunit => 828 H+ + 828 Phosphate + 19 L-Glutamine + 40 L-Glutamate + 828 ADP + 19 L-Methionine + 39 L-Serine + 57 L-Alanine + 41 L-Aspartate + 60 Glycine + 20 L-Asparagine + 38 L-Arginine + 8 L-Tryptophan + 23 L-Phenylalanine + 29 L-Lysine + 19 L-Tyrosine + 43 L-Threonine + 14 L-Cysteine + 48 L-Leucine + 29 L-Histidine + 37 L-Valine + 21 L-Proline + 34 L-Isoleucine  (cytoplasm)

8262. r_PAS_chr4_0735_subunit_degradation
   260 H2O + 260 ATP + PAS_chr4_0735_subunit => 260 H+ + 260 Phosphate + 3 L-Glutamine + 20 L-Glutamate + 260 ADP + 5 L-Methionine + 11 L-Serine + 7 L-Alanine + 14 L-Aspartate + 12 Glycine + 8 L-Asparagine + 3 L-Arginine + 7 L-Tryptophan + 12 L-Phenylalanine + 17 L-Lysine + 5 L-Tyrosine + 10 L-Threonine + 2 L-Cysteine + 15 L-Leucine + 2 L-Histidine + 15 L-Valine + 13 L-Proline + 20 L-Isoleucine  (cytoplasm)

8263. r_PAS_chr4_0737_SP_degradation
   27 H2O + 27 ATP + PAS_chr4_0737_sp => 27 H+ + 27 Phosphate + 27 ADP + 2 L-Methionine + 3 L-Serine + L-Alanine + 2 L-Asparagine + L-Arginine + 3 L-Phenylalanine + 2 L-Lysine + L-Threonine + L-Leucine + L-Valine + 2 L-Proline + 2 L-Isoleucine  (cytoplasm)

8264. r_PAS_chr4_0744_subunit_degradation
   253 H2O + 253 ATP + PAS_chr4_0744_subunit => 253 H+ + 253 Phosphate + 5 L-Glutamine + 7 L-Glutamate + 253 ADP + 11 L-Methionine + 13 L-Serine + 8 L-Alanine + 11 L-Aspartate + 12 Glycine + 10 L-Asparagine + 12 L-Arginine + 3 L-Tryptophan + 12 L-Phenylalanine + 17 L-Lysine + 4 L-Tyrosine + 13 L-Threonine + 16 L-Leucine + 4 L-Histidine + 15 L-Valine + 10 L-Proline + 13 L-Isoleucine  (cytoplasm)

8265. r_PAS_chr4_0777_SP_degradation
   27 H2O + 27 ATP + PAS_chr4_0777_sp => 27 H+ + 27 Phosphate + 4 L-Glutamate + 27 ADP + 2 L-Methionine + 2 L-Serine + 2 L-Alanine + L-Aspartate + 3 L-Asparagine + 3 L-Arginine + L-Lysine + L-Threonine + L-Leucine + L-Valine  (cytoplasm)

8266. r_PAS_chr4_0788_subunit_degradation
   331 H2O + 331 ATP + PAS_chr4_0788_subunit => 331 H+ + 331 Phosphate + 16 L-Glutamine + 14 L-Glutamate + 331 ADP + 3 L-Methionine + 19 L-Serine + 13 L-Alanine + 14 L-Aspartate + 13 Glycine + 25 L-Asparagine + 7 L-Arginine + 6 L-Tryptophan + 17 L-Phenylalanine + 13 L-Lysine + 10 L-Tyrosine + 16 L-Threonine + 4 L-Cysteine + 25 L-Leucine + 6 L-Histidine + 15 L-Valine + 7 L-Proline + 13 L-Isoleucine  (cytoplasm)

8267. r_PAS_chr4_0795_subunit_degradation
   899 H2O + 899 ATP + PAS_chr4_0795_subunit => 899 H+ + 899 Phosphate + 16 L-Glutamine + 50 L-Glutamate + 899 ADP + 15 L-Methionine + 52 L-Serine + 58 L-Alanine + 36 L-Aspartate + 64 Glycine + 41 L-Asparagine + 25 L-Arginine + 10 L-Tryptophan + 20 L-Phenylalanine + 51 L-Lysine + 19 L-Tyrosine + 39 L-Threonine + 6 L-Cysteine + 55 L-Leucine + 9 L-Histidine + 50 L-Valine + 28 L-Proline + 49 L-Isoleucine  (cytoplasm)

8268. r_PAS_chr4_0806_SP_degradation
   27 H2O + 27 ATP + PAS_chr4_0806_sp => 27 H+ + 27 Phosphate + 27 ADP + L-Methionine + 2 L-Serine + 4 L-Alanine + 2 L-Aspartate + L-Phenylalanine + L-Tyrosine + L-Threonine + 5 L-Leucine + L-Valine + 3 L-Isoleucine  (cytoplasm)

8269. r_PAS_chr4_0819_subunit_degradation
   635 H2O + 635 ATP + PAS_chr4_0819_subunit => 635 H+ + 635 Phosphate + 16 L-Glutamine + 32 L-Glutamate + 635 ADP + 13 L-Methionine + 41 L-Serine + 39 L-Alanine + 24 L-Aspartate + 26 Glycine + 25 L-Asparagine + 31 L-Arginine + 3 L-Tryptophan + 16 L-Phenylalanine + 26 L-Lysine + 13 L-Tyrosine + 28 L-Threonine + 4 L-Cysteine + 52 L-Leucine + 7 L-Histidine + 34 L-Valine + 26 L-Proline + 34 L-Isoleucine  (cytoplasm)